YL31 (AGStecher/OMM12-Resource): L-glutamate degradation XI (reductive Stickland reaction)
Organism: Flavonifractor plautii
7 reactions and 8 genes.

1. L-Glutamate:NAD+ oxidoreductase (deaminating) (rxn00182_c0), EC 1.4.1.3
   H2O + NAD + L-Glutamate <=> H+ + NH3 + NADH + 2-Oxoglutarate  (cytosol)
   Genes: QQR06614_1

2. Butyryl-CoA dehydrogenase (Etf complex) (rxn90001_c0), EC 1.3.1.109
   2 NADH + Crotonyl-CoA + 2 Oxidizedferredoxin => 2 NAD + Butyryl-CoA + 2 Reducedferredoxin  (cytosol)
   Genes: QQR04804_1 and QQR04805_1

3. Butanoyl-CoA:acetate CoA-transferase (rxn00875_c0), EC 2.8.3.1, 2.8.3.8
   Acetate + Butyryl-CoA <=> Acetyl-CoA + Butyrate  (cytosol)
   Genes: (QQR04374_1 or QQR04680_1 or QQR04688_1 or QQR04778_1) and QQR07583_1

4. Acetoacetyl-CoA:acetate CoA-transferase (rxn00990_c0), EC 2.8.3.1, 2.8.3.8
   Acetate + Acetoacetyl-CoA <=> Acetyl-CoA + Acetoacetate  (cytosol)
   Genes: (QQR04374_1 or QQR04680_1 or QQR04688_1 or QQR04778_1) and QQR07583_1

5. 3-hydroxy-5-oxohexanoyl-CoA:acetate CoA-transferase (rxn07623_c0), EC 2.8.3.1, 2.8.3.8
   H+ + Acetyl-CoA + 3-Hydroxy-5-oxohexanoate <=> Acetate + 3-Hydroxy-5-oxohexanoyl-CoA  (cytosol)
   Genes: (QQR04374_1 or QQR04680_1 or QQR04688_1 or QQR04778_1) and QQR07583_1

6. Acyl-CoA:acetate CoA-transferase (rxn05833_c0), EC 2.8.3.1, 2.8.3.8
   Acetate + Acyl-CoA => H+ + Acetyl-CoA + Alkanate  (cytosol)
   Genes: (QQR04374_1 or QQR04680_1 or QQR04688_1 or QQR04778_1) and QQR07583_1

7. Acetyl-CoA:hexanoate-CoA transferase (rxn08733_c0), EC 2.8.3.1, 2.8.3.8
   Acetyl-CoA + Hexanoate <=> Acetate + Hexanoyl-CoA  (cytosol)
   Genes: (QQR04374_1 or QQR04680_1 or QQR04688_1 or QQR04778_1) and QQR07583_1

Genes: QQR06614_1, QQR04374_1, QQR04680_1, QQR04688_1, QQR04778_1, QQR07583_1, QQR04804_1, QQR04805_1